model (O2U/Lepto-Gluc-Metab): Transport
Organism: an organism or community that the file does not name
32 reactions.
The model file names no subsystems; reactions are grouped by the subsystem or pathway that their identifiers have in BiGG, VMH, KEGG or MetaCyc, so a group may be only a fragment of its pathway.

1. chloride (Cl-1) transport via diffusion (extracellular to periplasm)
   Cl- [extracellular] -> Cl- [cytosol]

2. magnesium transport in/out via permease (no H+), EC 1.A.35.-.-
   Mg [extracellular] -> Mg [cytosol]

3. calcium (Ca+2) transport via diffusion (extracellular to periplasm)
   Ca2+ [extracellular] -> Ca2+ [cytosol]

4. Trans-Rxnbwi-115362.Ce.Maizeexp.Val_Val
   L-Valine [extracellular] -> L-Valine [cytosol]

5. L-methionine transport via diffusion (extracellular to periplasm)
   L-Methionine [extracellular] -> L-Methionine [cytosol]

6. Hypoxanthine transport via diffusion (extracellular to periplasm)
   HYXN [extracellular] -> HYXN [cytosol]

7. manganese transport in via permease (no H+)
   Mn2+ [extracellular] -> Mn2+ [cytosol]

8. Potassium uptake, EC 1.A.1.-.-
   K+ [extracellular] -> K+ [cytosol]

9. L-lysine transport via diffusion (extracellular to periplasm)
   L-Lysine [extracellular] -> L-Lysine [cytosol]

10. tryptophan uptake
   L-Tryptophan [extracellular] -> L-Tryptophan [cytosol]

11. Vitamin B6 Transport (Plasma Membrane)
   Pyridoxol [extracellular] -> Pyridoxol [cytosol]

12. phosphate transport via diffusion (extracellular to periplasm)
   Phosphate [extracellular] -> Phosphate [cytosol]

13. Thiamine transport via diffusion (extracellular to periplasm)
   Thiamin [extracellular] -> Thiamin [cytosol]

14. L-histidine transport via diffusion (extracellular to periplasm)
   L-Histidine [extracellular] -> L-Histidine [cytosol]

15. Riboflavin permease
   Riboflavin [extracellular] -> Riboflavin [cytosol]

16. L-proline transport, diffusion, mitochondrial
   L-Proline [extracellular] -> L-Proline [cytosol]

17. L-isoleucine transport via diffusion (extracellular to periplasm)
   L-Isoleucine [extracellular] -> L-Isoleucine [cytosol]

18. cobalt (Co+2) transport via diffusion (extracellular to periplasm)
   Co2+ [extracellular] -> Co2+ [cytosol]

19. L-leucine transport via diffusion (extracellular to periplasm)
   L-Leucine [extracellular] -> L-Leucine [cytosol]

20. Pantothenate transport via diffusion (extracellular to periplasm)
   PAN [extracellular] -> PAN [cytosol]

21. Folate Transport (Plasma Membrane)
   Folate [extracellular] -> Folate [cytosol]

22. TRANS-RXN0-240.cp
   BIOT [extracellular] -> BIOT [cytosol]

23. Na+/Proline-L Symporter
   L-Proline [extracellular] + Na+ [extracellular] -> Na+ [cytosol] + L-Proline [cytosol]

24. L-tyrosine transport via diffusion (extracellular to periplasm)
   L-Tyrosine [extracellular] -> L-Tyrosine [cytosol]

25. L-arginine transport via diffusion (extracellular to periplasm)
   L-Arginine [extracellular] -> L-Arginine [cytosol]

26. L-cysteine transport via diffusion (extracellular to periplasm)
   L-Cysteine [extracellular] -> L-Cysteine [cytosol]

27. Nicotinamide Transport
   Nicotinamide [extracellular] -> Nicotinamide [cytosol]

28. L-glutamine transport via diffusion (extracellular to periplasm)
   L-Glutamine [extracellular] -> L-Glutamine [cytosol]

29. L-threonine transport via diffusion (extracellular to periplasm)
   L-Threonine [extracellular] -> L-Threonine [cytosol]

30. glucose transport via diffusion (extracellular to periplasm)
   D-Glucose [extracellular] -> D-Glucose [cytosol]

31. Trans-Rxnbwi-115362.Ce.Maizeexp.Asn_Asn
   L-Asparagine [extracellular] -> L-Asparagine [cytosol]

32. L-phenylalanine transport via diffusion (extracellular to periplasm)
   L-Phenylalanine [extracellular] -> L-Phenylalanine [cytosol]